# Streptomycin biosynthesis - Francisella tularensis subsp. tularensis WY96-3418
KEGG pathway ftw00521
Organism: Francisella tularensis subsp. tularensis WY96-3418 (Prokaryotes > Bacteria > other Gammaproteobacteria > Francisella)
Projected from a reference pathway through KEGG orthologs, so not all of it need apply to this organism.
Class: Metabolism > Biosynthesis of other secondary metabolites

Streptomycin is an aminocyclitol-aminoglycoside antibiotic produced by Streptomyces griseus. Streptomycin consists of aminocyclitol (streptidine), 6-deoxyhexose (streptose), and N-methyl-L-glucosamine moieties, which are formed by independent biosynthetic pathways. All of the moieties are derived from D-glucose. The streptidine moiety is synthesized via myo-inositol, which is then oxidized at C-1 and transaminated to give scyllo-inosamine. After phosphorylation, the compound is transamidinated by arginine. The same procedure is repeated at the C-3 position. The streptose moiety is made from D-glucose via a dTDP-glucose pathway. The exact biosynthetic route for the N-methyl-L-glucosamine moiety is unknown, though the biosynthetic gene cluster have been proposed.

## dTDP-L-Rha biosynthesis, Glc-1P => dTDP-L-Rha (module M00793, partly present)
1) D-Glucose 1-phosphate => dTDP-glucose. dTTP + D-Glucose 1-phosphate <=> Diphosphate + dTDP-glucose (R02328, EC 2.7.7.24). Catalysed by glucose-1-phosphate thymidylyltransferase: wbtL (FTW_0424).
2) dTDP-glucose => dTDP-4-oxo-6-deoxy-D-glucose. dTDP-glucose <=> dTDP-4-oxo-6-deoxy-D-glucose + H2O (R06513, EC 4.2.1.46). Catalysed by dTDP-glucose 4,6-dehydratase: wbtM (FTW_0426).
3) dTDP-4-oxo-6-deoxy-D-glucose => dTDP-4-dehydro-beta-L-rhamnose. Reaction R06514. No gene is listed for this step.
4) dTDP-4-dehydro-beta-L-rhamnose => dTDP-L-rhamnose. Reaction R02777. No gene is listed for this step.

## Further reactions
D-Glucose 1-phosphate <=> D-Glucose 6-phosphate (R08639, EC 5.4.2.2). Catalysed by phosphoglucomutase: FTW_1659.
1D-myo-Inositol 3-phosphate => myo-Inositol. 1D-myo-Inositol 3-phosphate + H2O <=> myo-Inositol + Orthophosphate (R01187, EC 3.1.3.25). Catalysed by myo-inositol-1(or 4)-monophosphatase: FTW_0507.
D-Glucose => D-Glucose 6-phosphate. ATP + D-Glucose <=> ADP + D-Glucose 6-phosphate (R00299, EC 2.7.1.2). Catalysed by glucokinase: glk (FTW_0752); glucokinase: FTW_0827, FTW_2105.

## Compounds on the reference map, across all species
D-Glucose; D-Glucose 6-phosphate; D-Glucose 1-phosphate; myo-Inositol; Streptomycin; dTDP-4-dehydro-beta-L-rhamnose; 2,4,6/3,5-Pentahydroxycyclohexanone; dTDP-glucose; Streptidine 6-phosphate; Streptomycin 6-phosphate; 1-Amino-1-deoxy-scyllo-inositol; Dihydrostreptomycin 6-phosphate; 1-Amino-1-deoxy-scyllo-inositol 4-phosphate; 1-Guanidino-1-deoxy-scyllo-inositol 4-phosphate; 1D-1-Guanidino-3-amino-1,3-dideoxy-scyllo-inositol; dTDP-L-rhamnose; dTDP-L-dihydrostreptose; 1D-myo-Inositol 3-phosphate; 1-Guanidino-1-deoxy-scyllo-inositol; 1D-1-Guanidino-1-deoxy-3-dehydro-scyllo-inositol; O-(1->4)-alpha-L-Dihydrostreptosyl-streptidine 6-phosphate; NDP-N-methyl-L-glucosamine; N1-Amidinostreptamine 6-phosphate; dTDP-4-oxo-6-deoxy-D-glucose

## Related pathways
Polyketide sugar unit biosynthesis
